166 (SBRG/bigg_models): Nitrogen Metabolism
Organism: an organism or community that the file does not name
9 reactions and 14 genes.

reaction | equation | compartment | EC | gene rule | PMID
Allantoinase | Allantoin + H2O → H+ + Allantoate | cytosol | 3.5.2.5 | UM146_14800 | -
NADH:flavorubredoxin oxidoreductase | H+ + NADH + 2 Nitric oxide → NAD+ + Nitrous oxide + H2O | cytosol | 1.7.1.14 | UM146_03040 and UM146_03035 | -
Nitrate reductase (Ubiquinol-8) | Ubiquinol-8 [cytosol] + Nitrate [periplasm] → H2O [periplasm] + Nitrite [periplasm] + Ubiquinone-8 [cytosol] | several | - | (UM146_05790 and UM146_05775) and UM146_05795 and UM146_05780 and UM146_05785 | -
Nitrite Reductase (Ubiquinole-8, periplasm) | 3 Ubiquinol-8 [cytosol] + Nitrite [periplasm] + 2 H+ [periplasm] → Ammonium [periplasm] + 3 Ubiquinone-8 [cytosol] + 2 H2O [periplasm] | several | - | UM146_20545 and UM146_20550 and UM146_20555 and UM146_20560 | -
Nitrite Reductase (Menaquinole-8, periplasm) | Nitrite [periplasm] + 3 Menaquinol 8 [cytosol] + 2 H+ [periplasm] → 3 Menaquinone 8 [cytosol] + 2 H2O [periplasm] + Ammonium [periplasm] | several | - | UM146_20545 and UM146_20550 and UM146_20555 and UM146_20560 | -
Nitrate reductase (Menaquinol-8) (periplasm) | Menaquinol 8 [cytosol] + Nitrate [periplasm] → H2O [periplasm] + Menaquinone 8 [cytosol] + Nitrite [periplasm] | several | 1.7.99.4 | (UM146_05790 and UM146_05775) and UM146_05795 | -
Nitric oxide dioxygenase | NADH + 2 Nitric oxide + 2 O2 → H+ + NAD+ + 2 Nitrate | cytosol | 1.14.12.17 | UM146_03960 | -
Nitric oxide dioxygenase | 2 O2 + 2 Nitric oxide + NADPH → H+ + 2 Nitrate + NADP+ | cytosol | 1.14.12.17 | UM146_03960 | -
Ureidoglycolate hydrolase | 2 H+ + (-)-Ureidoglycolate + H2O → 2 Ammonium + Glyoxylate + CO2 | cytosol | 3.5.1.116, 3.5.3.19 | UM146_14830 | -